limonene degradation IV (anaerobic) in an organism or community that the file does not name
Subsystem of 380_genome (pavan-kumar-s/community_modelling), a genome-scale metabolic model of an organism or community that the file does not name. It holds 24 reactions and 1 gene.

reaction | equation | compartment | EC | gene rule | PMID
2,5-dioxopentanoate:NADP+ 5-oxidoreductase | H2O + NADP + 2,5-Dioxopentanoate <=> 2 H+ + 2-Oxoglutarate + NADPH | cytosol | 1.2.1.3, 1.1.1.70 | NODE_4_387117_386086 | -
Acetaldehyde:NAD+ oxidoreductase | H2O + NAD + Acetaldehyde => 2 H+ + NADH + Acetate | cytosol | 1.2.1.3, 1.1.1.70 | NODE_4_387117_386086 | -
3-aminopropanal:NAD+ oxidoreductase | 2 H+ + NADH + beta-Alanine <=> H2O + NAD + 3-Aminopropanal | cytosol | 1.2.1.3, 1.1.1.70 | NODE_4_387117_386086 | -
D-Glyceraldehyde:NAD+ oxidoreductase | H2O + NAD + D-Glyceraldehyde => 2 H+ + NADH + Glycerate | cytosol | 1.2.1.3, 1.1.1.70 | NODE_4_387117_386086 | -
4-Aminobutyraldehyde:NAD+ oxidoreductase | H2O + NADP + 4-Aminobutanal => 2 H+ + NADPH + GABA | cytosol | 1.2.1.3, 1.1.1.70 | NODE_4_387117_386086 | -
4-aminobutanal:NAD+ 1-oxidoreductase | H2O + NAD + 4-Aminobutanal => 2 H+ + NADH + GABA | cytosol | 1.2.1.3, 1.1.1.70 | NODE_4_387117_386086 | -
Indole-3-acetaldehyde:NAD+ oxidoreductase | H2O + NAD + Indoleacetaldehyde <=> 2 H+ + NADH + Indoleacetate | cytosol | 1.2.1.3, 1.1.1.70 | NODE_4_387117_386086 | -
2-Propyn-1-al:NAD+ oxidoreductase | H2O + NAD + 2-Propyn-1-al <=> 2 H+ + NADH + Propynoate | cytosol | 1.2.1.3, 1.1.1.70 | NODE_4_387117_386086 | -
D-Glucuronolactone:NAD+ oxidoreductase | 2 H2O + NAD + Glucurone => 3 H+ + NADH + D-Glucarate | cytosol | 1.2.1.3, 1.1.1.70 | NODE_4_387117_386086 | -
4-Trimethylammoniobutanal:NAD+ 1-oxidoreductase | H2O + NAD + 4-Trimethylammoniobutanal <=> 2 H+ + NADH + gamma-butyrobetaine | cytosol | 1.2.1.3, 1.1.1.70 | NODE_4_387117_386086 | -
3,4-Dihydroxyphenylacetaldehyde:NAD+ oxidoreductase | H2O + NAD + Protocatechuatealdehyde <=> 2 H+ + NADH + Homoprotocatechuate | cytosol | 1.2.1.3, 1.1.1.70 | NODE_4_387117_386086 | -
(S)-Methylmalonate semialdehyde:NAD+ oxidoreductase | H2O + NAD + 3-Oxo-2-methylpropanoate <=> 2 H+ + NADH + Methylmalonate | cytosol | 1.2.1.3, 1.1.1.70 | NODE_4_387117_386086 | -
Imidazole acetaldehyde:NAD+ oxidoreductase | H2O + NAD + Imidazole acetaldehyde <=> 2 H+ + NADH + 4-Imidazoleacetate | cytosol | 1.2.1.3, 1.1.1.70 | NODE_4_387117_386086 | -
3alpha,7alpha-Dihydroxy-5beta-cholestan-26-al:NAD+ oxidoreductase | H2O + NAD + 3alpha,7alpha-Dihydroxy-5beta-cholestan-26-al <=> 2 H+ + NADH + 3alpha,7alpha-Dihydroxy-5beta-cholestanate | cytosol | 1.2.1.3, 1.1.1.70 | NODE_4_387117_386086 | -
3,4-Dihydroxymandelaldehyde:NAD+ oxidoreductase | H2O + NAD + 3,4-Dihydroxymandelaldehyde <=> 2 H+ + NADH + Dihydroxymandelic acid | cytosol | 1.2.1.3, 1.1.1.70 | NODE_4_387117_386086 | -
3-Methoxy-4-hydroxyphenylglycolaldehyde:NAD+ oxidoreductase | H2O + NAD + 3-Methoxy-4-hydroxyphenylglycolaldehyde <=> 2 H+ + NADH + Vanillylmandelic acid | cytosol | 1.2.1.3, 1.1.1.70 | NODE_4_387117_386086 | -
5-Hydroxyindoleacetaldehyde:NAD+ oxidoreductase | H2O + NAD + 5-Hydroxyindoleacetaldehyde <=> 2 H+ + NADH + 5-Hydroxyindoleacetate | cytosol | 1.2.1.3, 1.1.1.70 | NODE_4_387117_386086 | -
N4-Acetylaminobutanal:NAD+ oxidoreductase | H2O + NAD + N4-Acetylaminobutanal <=> 2 H+ + NADH + 4-Acetamidobutanoate | cytosol | 1.2.1.3, 1.1.1.70 | NODE_4_387117_386086 | -
Chloroacetaldehyde:NAD+ oxidoreductase | H2O + NAD + 2-Chloroethanal <=> 2 H+ + NADH + Chloroacetic acid | cytosol | 1.2.1.3, 1.1.1.70 | NODE_4_387117_386086 | -
Aldehyde:NAD+ oxidoreductase | H2O + NAD + Perillaldehyde <=> 2 H+ + NADH + Perillic acid | cytosol | 1.2.1.3, 1.1.1.70 | NODE_4_387117_386086 | -
1-octanal dehydrogenase (NAD+) | H2O + NAD + octanal <=> 2 H+ + NADH + octanoate | cytosol | 1.2.1.3, 1.1.1.70 | NODE_4_387117_386086 | -
fatty aldehyde dehydrogenase | H2O + NAD + 1-Octanal <=> 2 H+ + NADH + octanoate | cytosol | 1.2.1.3, 1.1.1.70 | NODE_4_387117_386086 | -
3-Butyn-1-al:NAD+ oxidoreductase | H2O + NAD + 3-Butyn-1-al <=> 2 H+ + NADH + 3-Butynoate | cytosol | 1.2.1.3, 1.1.1.70 | NODE_4_387117_386086 | -
ALDEHYDE DEHYDROGENASE | H2O + NAD + 2-Oxopropanal => 2 H+ + Pyruvate + NADH | cytosol | 1.2.1.3, 1.1.1.70 | NODE_4_387117_386086 | -